De Novo Triacylglycerol Biosynthesis TG(i-22:0/18:0/i-24:0) (SMP0111590, PW112633)

Organism: Bos taurus
Category: Metabolic

Reactions and transport
1. NADH + Dihydroxyacetone phosphate + Hydrogen Ion => NAD + Glycerol 3-phosphate; enzyme: Glycerol-3-phosphate dehydrogenase [NAD(+)], cytoplasmic (GPD1)
2. Isodocosanoyl-CoA + Glycerol 3-phosphate => Coenzyme A + LPA(i-22:0/0:0); enzyme: Dihydroxyacetone phosphate acyltransferase (GNPAT)
3. Transport: LPA(i-22:0/0:0) [Mitochondrial Outer Membrane] => LPA(i-22:0/0:0) [Endoplasmic Reticulum Membrane]
4. Stearoyl-CoA + LPA(i-22:0/0:0) => Coenzyme A + PA(i-22:0/18:0); enzyme: 1-acyl-sn-glycerol-3-phosphate acyltransferase alpha (AGPAT1)
5. Water + PA(i-22:0/18:0) => DG(i-22:0/18:0/0:0) + Phosphate; enzyme: Lipin 1 (LPIN1)
6. Isotetracosanoyl-CoA + DG(i-22:0/18:0/0:0) => Coenzyme A + TG(i-22:0/18:0/i-24:0); enzyme: Diacylglycerol O-acyltransferase 1 (DGAT1)

Linked pathways
Glycolysis via Dihydroxyacetone phosphate

Proteins
Glycerol-3-phosphate dehydrogenase [NAD(+)], cytoplasmic (GPD1, Q5EA88); Dihydroxyacetone phosphate acyltransferase (GNPAT, A4IF87); Lipin 1 (LPIN1, E1BPE8); Diacylglycerol O-acyltransferase 1 (DGAT1, Q8MK44); 1-acyl-sn-glycerol-3-phosphate acyltransferase alpha (AGPAT1, Q95JH2)

Metabolites
Coenzyme A; DG(i-22:0/18:0/0:0); Dihydroxyacetone phosphate; Glycerol 3-phosphate; Hydrogen Ion; Isodocosanoyl-CoA; Isotetracosanoyl-CoA; LPA(i-22:0/0:0); NAD; NADH; PA(i-22:0/18:0); Phosphate; Stearoyl-CoA; TG(i-22:0/18:0/i-24:0); Water

Description
A triglyceride (TG, triacylglycerol, TAG, or triacylglyceride) is an ester derived from glycerol and three fatty acids. Triglycerides are the main constituents of body fat in humans and other animals, as well as vegetable fat. They are also present in the blood to enable the bidirectional transference of adipose fat and blood glucose from the liver, and are a major component of human skin oils (Wikipedia). De novo biosynthesis of triglycerides is also known as the phosphatidic acid pathway, and it is mainly associated with the liver and adipose tissue. All membrane-localized enzymes are coloured dark green in the image. First, dihydroxyacetone phosphate (or glycerone phosphate) from glycolysis is used by the cytosolic enzyme glycerol-3-phosphate dehydrogenase [NAD(+)] to synthesize sn-glycerol 3-phosphate. Second, the mitochondrial outer membrane enzyme glycerol-3-phosphate acyltransferase esterifies an acyl-group to the sn-1 position of sn-glycerol 3-phosphate to form 1-acyl-sn-glycerol 3-phosphate (lysophosphatidic acid or LPA). The next three steps are localized to the endoplasmic reticulum membrane. The enzyme 1-acyl-sn-glycerol-3-phosphate acyltransferase converts LPA into phosphatidic acid (1,2-diacyl-sn-glycerol 3-phosphate) by esterifying an acyl-group to the sn-2 position of the glycerol backbone. Next, magnesium-dependent phosphatidate phosphatase catalyzes the conversion of phosphatidic acid into diacylglycerol. Last, the enzyme diacylglycerol O-acyltransferase synthesizes triacylglycerol from diacylglycerol and a fatty acyl-CoA.